Gut microbiome atlas model msp_0080: beta-Alanine metabolism
Organism: Prevotellamassilia timonensis (metagenomic species pangenome msp_0080)
6 reactions.
The model file names no subsystems; reactions are grouped by the subsystem or pathway that their identifiers have in BiGG, VMH, KEGG or MetaCyc, so a group may be only a fragment of its pathway.

reaction | equation | compartment | EC | gene rule | PMID
rxn00346: L-Aspartate 1-carboxy-lyase | L-Aspartate + H+ => CO2 + beta-Alanine | cytosol | 4.1.1.11, 4.1.1.15 | - | -
rxn00659: L-Lysine:beta-alanine ligase (AMP-forming) | ATP + L-Lysine + beta-Alanine => PPi + AMP + beta-Alanyl-L-lysine | cytosol | 6.3.2.11 | - | -
rxn00661: L-Arginine:beta-alanine ligase (AMP-forming) | ATP + L-Arginine + beta-Alanine => PPi + AMP + beta-Alanyl-L-arginine | cytosol | 6.3.2.11 | - | -
rxn01791: (R)-Pantoate:beta-alanine ligase (AMP-forming) | ATP + beta-Alanine + Pantoate => PPi + AMP + PAN | cytosol | 6.3.2.1 | - | -
rxn00653: beta-Aminopropion aldehyde:NAD+ oxidoreductase | H2O + NAD + 3-Aminopropanal => NADH + 2 H+ + beta-Alanine | cytosol | 1.2.1.3 | - | -
rxn00673: Propanoyl-CoA:(acceptor) 2,3-oxidoreductase | Acrylyl-CoA + FADH2 => FAD + Propionyl-CoA | cytosol | 1.3.99.3 | - | -